One subsystem of Lactobacillus crustorum JCM 15951 (Tjmoutinho/Lactobacillus), a genome-scale metabolic model of Companilactobacillus crustorum: 3 reactions and 2 genes.
The model file names no subsystems; reactions are grouped by the subsystem or pathway that their identifiers have in BiGG, VMH, KEGG or MetaCyc, so a group may be only a fragment of its pathway.

- H2O + NADP + 5-(2'-Formylethyl)-4,6-dihydroxypicolinate <=> NADPH + 2 H+ + 5-(2'-Carboxyethyl)-4,6-dihydroxypicolinate in the cytosol. rxn03366 (EC 1.2.1.-), encoded by 1423737_._3_._peg_._874.
- H2O + NAD + 5-(2'-Formylethyl)-4,6-dihydroxypicolinate <=> NADH + 2 H+ + 5-(2'-Carboxyethyl)-4,6-dihydroxypicolinate in the cytosol. rxn03365 (EC 1.2.1.-), encoded by 1423737_._3_._peg_._874.
- NAD + CoA + H+ + 2-Oxoadipate <=> NADH + CO2 + Glutaryl-CoA in the cytosol. 2-oxoadipate dehydrogenase complex (EC 1.2.4.2, 1.8.1.4, 2.3.1.61), encoded by 1423737_._3_._peg_._9.

Subsystem: Tryptophan metabolism